One subsystem of AGORA2 Streptococcus agalactiae CCUG 17336, a genome-scale metabolic model of Streptococcus agalactiae CCUG 17336, version 2.01: 7 reactions and 8 genes.

reaction | equation | compartment | EC | gene rule | PMID
Erythronate 4-phosphate (4per) dehydrogenase | 4-Phospho-D-erythronate + NAD+ <-> H+ + NADH + 2-Oxo-3-hydroxy-4-phosphobutanoate | cytosol | 1.1.1.290 | 1105253.3.41_4.peg or 1105253.3.42_4.peg | -
O-Phospho-4-hydroxy-L-threonine:2-oxoglutarate aminotransferase | L-glutamate + 2-Oxo-3-hydroxy-4-phosphobutanoate <-> 2-Oxoglutarate + O-Phospho-4-hydroxy-L-threonine | cytosol | 2.6.1.52 | 1105253.3.39.peg | -
4-Hydroxy-L-threonine synthase | H2O + O-Phospho-4-hydroxy-L-threonine -> 4-Hydroxy-L-threonine + phosphate | cytosol | 4.2.3.1 | SAG0050_RS117160 or WP_001029129.1 | -
Pyridoxine biosynthesis glutamine amidotransferase | Glyceraldehyde 3-phosphate + L-glutamine + D-ribulose 5-phosphate(2-) -> L-glutamate + 3 H2O + H+ + phosphate + Pyridoxal 5-phosphate | cytosol | 2.4.2.- | - | -
Pyridoxamine Kinase | ATP + Pyridoxamine -> ADP + H+ + Pyridoxamine 5-phosphate | cytosol | 2.7.1.35 | WP_001220331.1 or SAG0050_RS112300 | -
Pyridoxal Kinase | ATP + Pyridoxal -> ADP + H+ + Pyridoxal 5-phosphate | cytosol | 2.7.1.35 | 1105253.3.2003_12.peg | -
Pyridoxine Kinase | ATP + Pyridoxine -> ADP + H+ + Pyridoxine 5-phosphate | cytosol | 2.7.1.35 | SAG0050_RS112300 or WP_001220331.1 | -

Genes: SAG0050_RS117160, WP_001029129.1, 1105253.3.39.peg, 1105253.3.41_4.peg, 1105253.3.42_4.peg, WP_001220331.1, SAG0050_RS112300, 1105253.3.2003_12.peg

Subsystem: Vitamin B6 metabolism